Glutathione metabolism in Chlamydia psittaci 01DC12
Subsystem of Path2Models BMID000000142128, a genome-scale metabolic model of Chlamydia psittaci 01DC12. It holds 4 reactions and 3 genes.
The model assigns no subsystems; reactions are grouped by the KEGG pathway of their KEGG reaction, so a group may be only a fragment of its pathway. Arrows are two-way because the pipeline did not curate directions.

1. 6-phospho-D-gluconate:NADP+ 2-oxidoreductase (decarboxylating), EC 1.1.1.-, 1.1.1.44
   CO(2) + D-ribulose 5-phosphate(2-) + NADPH <=> 6-phosphonatooxy-D-gluconate + NADP(+)  (intracellular)
   Genes: BN356_4281

2. D-glucose-6-phosphate:NADP+ 1-oxidoreductase, EC 1.1.1.49
   H(+) + 6-O-phosphono-D-glucono-1,5-lactone + NADPH <=> NADP(+) + beta-D-glucose 6-phosphate(2-)  (intracellular)
   Genes: BN356_5371

3. L-cysteinylglycine dipeptidase, EC 3.4.11.1, 3.4.11.2, 3.4.11.23, 3.4.13.-, 3.4.13.18, 3.4.13.3
   H2O + L-cysteinylglycine <=> glycine + L-cysteine zwitterion  (intracellular)
   Genes: BN356_4071

4. R04951, EC 3.4.11.1, 3.4.11.2, 3.4.11.23, 3.4.13.-
   H2O + R-S-Cysteinylglycine <=> S-alkyl-L-cysteine + glycine  (intracellular)
   Genes: BN356_4071